Organism: Homo sapiens
Category: Metabolic

Description:
A triglyceride (TG, triacylglycerol, TAG, or triacylglyceride) is an ester derived from glycerol and three fatty acids. Triglycerides are the main constituents of body fat in humans and other animals, as well as vegetable fat. They are also present in the blood to enable the bidirectional transference of adipose fat and blood glucose from the liver, and are a major component of human skin oils. (Wikipedia) De novo biosynthesis of triglycerides is also known as the phosphatidic acid pathway, and it is mainly associated with the liver and adipose tissue. All membrane-localized enzymes are coloured dark green in the image. First, dihydroxyacetone phosphate (or glycerone phosphate) from glycolysis is used by the cytosolic enzyme glycerol-3-phosphate dehydrogenase [NAD(+)] to synthesize sn-glycerol 3-phosphate. Second, the mitochondrial outer membrane enzyme glycerol-3-phosphate acyltransferase esterifies an acyl-group to the sn-1 position of sn-glycerol 3-phosphate to form 1-acyl-sn-glycerol 3-phosphate (lysophosphatidic acid or LPA). The next three steps are localized to the endoplasmic reticulum membrane. The enzyme 1-acyl-sn-glycerol-3-phosphate acyltransferase converts LPA into phosphatidic acid (1,2-diacyl-sn-glycerol 3-phosphate) by esterifying an acyl-group to the sn-2 position of the glycerol backbone. Next, magnesium-dependent phosphatidate phosphatase catalyzes the conversion of phosphatidic acid into diacylglycerol. Last, the enzyme diacylglycerol O-acyltransferase synthesizes triacylglycerol from diacylglycerol and a fatty acyl-CoA.

Reactions and transport:
1. NADH + Dihydroxyacetone phosphate + Hydrogen Ion => NAD + Glycerol 3-phosphate; enzyme: Glycerol-3-phosphate dehydrogenase [NAD(+)], cytoplasmic (GPD1)
2. Isoheneicosanoyl-CoA + Glycerol 3-phosphate => Coenzyme A + LPA(i-21:0/0:0); enzyme: Glycerol-3-phosphate acyltransferase 1, mitochondrial (GPAM)
3. Isooctadecanoyl-CoA + LPA(i-21:0/0:0) => Coenzyme A + PA(i-21:0/i-18:0); enzyme: 1-acyl-sn-glycerol-3-phosphate acyltransferase alpha (AGPAT1)
4. Water + PA(i-21:0/i-18:0) => DG(i-21:0/i-18:0/0:0) + Phosphate; enzyme: Phosphatidate phosphatase LPIN1 (LPIN1)
5. DG(i-21:0/i-18:0/0:0) + Stearoyl-CoA => Coenzyme A + TG(i-21:0/i-18:0/18:0); enzyme: Diacylglycerol O-acyltransferase 1 (DGAT1)

Linked pathways:
Glycolysis via Dihydroxyacetone phosphate

Proteins:
Glycerol-3-phosphate acyltransferase 1, mitochondrial (GPAM, Q9HCL2); Glycerol-3-phosphate dehydrogenase [NAD(+)], cytoplasmic (GPD1, P21695); 1-acyl-sn-glycerol-3-phosphate acyltransferase alpha (AGPAT1, Q99943); Diacylglycerol O-acyltransferase 1 (DGAT1, O75907); Phosphatidate phosphatase LPIN1 (LPIN1, Q14693)

Metabolites:
Coenzyme A; DG(i-21:0/i-18:0/0:0); Dihydroxyacetone phosphate; Glycerol 3-phosphate; Hydrogen Ion; Isoheneicosanoyl-CoA; Isooctadecanoyl-CoA; LPA(i-21:0/0:0); NAD; NADH; PA(i-21:0/i-18:0); Phosphate; Stearoyl-CoA; TG(i-21:0/i-18:0/18:0); Water

References:
PMID 18238778, PMID 21873652, PMID 16214399, PMID 8944226, PMID 24549054, PMID 7772607, PMID 14702039, PMID 17974005

Pathway: De Novo Triacylglycerol Biosynthesis TG(i-21:0/i-18:0/18:0) (SMP0041411, PW042315)